One subsystem of Model Exported from COBRA Toolbox (hongzhonglu/yeast_GEM_multi_omics_analysis), a genome-scale metabolic model of Saccharomyces cerevisiae S288C: 23 reactions and 24 genes.

reaction | equation | compartment | EC | gene rule | PMID
alanyl-tRNA synthetase | ATP + L-alanine + tRNA(Ala) => Ala-tRNA(Ala) + AMP + diphosphate | cytoplasm | - | ALA1 [YOR335C] | -
arginyl-tRNA synthetase | ATP + L-arginine + tRNA(Arg) => AMP + Arg-tRNA(Arg) + diphosphate | cytoplasm | - | YDR341C | -
Asparaginyl-tRNA synthetase | ATP + L-asparagine + tRNA(Asn) => AMP + Asn-tRNA(Asn) + diphosphate | cytoplasm | - | DED81 [YHR019C] | -
asparaginyl-tRNA synthetase, miotchondrial | ATP + L-asparagine + tRNA(Asn) => AMP + Asn-tRNA(Asn) + diphosphate | cytoplasm | - | SLM5 [YCR024C] | -
Aspartyl-tRNA synthetase | ATP + L-aspartate + tRNA(Asp) => AMP + Asp-tRNA(Asp) + diphosphate | cytoplasm | - | DPS1 [YLL018C] | -
cysteinyl-tRNA synthetase | ATP + L-cysteine + tRNA(Cys) => AMP + Cys-tRNA(Cys) + diphosphate | cytoplasm | - | CRS1 [YNL247W] | -
glutaminyl-tRNA synthetase | ATP + L-glutamine + tRNA(Gln) => AMP + diphosphate + Gln-tRNA(Gln) | cytoplasm | - | GLN4 [YOR168W] | -
glutamyl-tRNA synthetase | ATP + L-glutamate + tRNA(Glu) => AMP + diphosphate + Glu-tRNA(Glu) | cytoplasm | - | GUS1 [YGL245W] | -
glycyl-tRNA synthetase | ATP + L-glycine + tRNA(Gly) => AMP + diphosphate + Gly-tRNA(Gly) | cytoplasm | - | GRS1 [YBR121C] or GRS2 [YPR081C] | -
histidyl-tRNA synthetase | ATP + L-histidine + tRNA(His) => AMP + diphosphate + His-tRNA(His) | cytoplasm | - | HTS1 [YPR033C] | -
histidyl-tRNA synthetase | ATP + L-histidine + tRNA(His) => AMP + diphosphate + His-tRNA(His) | cytoplasm | - | HTS1 [YPR033C] | -
isoleucyl-tRNA synthetase | ATP + L-isoleucine + tRNA(Ile) => AMP + diphosphate + Ile-tRNA(Ile) | cytoplasm | - | ILS1 [YBL076C] | -
leucyl-tRNA synthetase | ATP + L-leucine + tRNA(Leu) => AMP + diphosphate + Leu-tRNA(Leu) | cytoplasm | - | CDC60 [YPL160W] | -
lysyl-tRNA synthetase | ATP + L-lysine + tRNA(Lys) => AMP + diphosphate + Lys-tRNA(Lys) | cytoplasm | - | KRS1 [YDR037W] | -
methionyl-tRNA synthetase | ATP + L-methionine + tRNA(Met) => AMP + diphosphate + Met-tRNA(Met) | cytoplasm | - | MES1 [YGR264C] | -
phenylalanyl-tRNA synthetase | ATP + L-phenylalanine + tRNA(Phe) => AMP + diphosphate + Phe-tRNA(Phe) | cytoplasm | - | FRS2 [YFL022C] and FRS1 [YLR060W] | -
prolyl-tRNA synthetase | ATP + L-proline + tRNA(Pro) => AMP + diphosphate + Pro-tRNA(Pro) | cytoplasm | - | YHR020W | -
seryl-tRNA synthetase | ATP + L-serine + tRNA(Ser) => AMP + diphosphate + Ser-tRNA(Ser) | cytoplasm | - | SES1 [YDR023W] or DIA4 [YHR011W] | -
threonyl-tRNA synthetase | ATP + L-threonine + tRNA(Thr) => AMP + diphosphate + Thr-tRNA(Thr) | cytoplasm | - | THS1 [YIL078W] | -
tryptophanyl-tRNA synthetase | ATP + L-tryptophan + tRNA(Trp) => AMP + diphosphate + Trp-tRNA(Trp) | cytoplasm | - | WRS1 [YOL097C] | -
tyrosyl-tRNA synthetase | ATP + L-tyrosine + tRNA(Tyr) => AMP + diphosphate + Tyr-tRNA(Tyr) | cytoplasm | - | TYS1 [YGR185C] | -
valyl-tRNA synthetase | ATP + L-valine + tRNA(Val) => AMP + diphosphate + Val-tRNA(Val) | cytoplasm | - | VAS1 [YGR094W] | -
valyl-tRNA synthetase | ATP + L-valine + tRNA(Val) => AMP + diphosphate + Val-tRNA(Val) | cytoplasm | - | VAS1 [YGR094W] | -

Genes: ALA1, YDR341C, DED81, SLM5, DPS1, CRS1, GLN4, GUS1, GRS1, GRS2, HTS1, ILS1, CDC60, KRS1, MES1, FRS2, FRS1, YHR020W, SES1, DIA4, THS1, WRS1, TYS1, VAS1

Subsystem: tRNA metabolism